One subsystem of Thioalkalivibrio_SEED_model (Leosair/MetNet), a genome-scale metabolic model of an organism or community that the file does not name: 36 reactions and 30 genes.
The model file names no subsystems; reactions are grouped by the subsystem or pathway that their identifiers have in BiGG, VMH, KEGG or MetaCyc, so a group may be only a fragment of its pathway.

reaction | equation | compartment | EC | gene rule | PMID
ATP:CMP phosphotransferase | ATP + CMP + H+ ⇌ ADP + CDP | cytosol_0 | 2.7.4.14, 2.7.4.25 | fig.6666666.1085916.peg.3105 | -
ATP CDP phosphotransferase | ATP + CDP ⇌ ADP + CTP | cytosol_0 | 2.7.4.6 | fig.6666666.1085916.peg.2860 | -
UTP:ammonia ligase(ADP-forming) | ATP + NH3 + UTP ⇌ ADP + Phosphate + CTP + 2 H+ | cytosol_0 | 6.3.4.2 | fig.6666666.1085916.peg.720 or fig.6666666.1085916.peg.3503 | -
CTP aminohydrolase | H2O + CTP + H+ → NH3 + UTP | cytosol_0 | 3.5.4.13 | fig.6666666.1085916.peg.2597 | -
UTP L glutamine amido ligase ADP forming | H2O + ATP + L-Glutamine + UTP → ADP + Phosphate + L-Glutamate + CTP + 2 H+ | cytosol_0 | 6.3.4.2 | fig.6666666.1085916.peg.720 or fig.6666666.1085916.peg.3503 | -
2 Deoxyuridine 5 triphosphate oxydized thioredoxin 2 oxidoreductase | trdrd + CTP → trdox + H2O + dCTP | cytosol_0 | 1.17.4.2 | unknown gene | -
ATP dCDP phosphotransferase | ATP + dCDP ⇌ ADP + dCTP | cytosol_0 | 2.7.4.6 | fig.6666666.1085916.peg.2860 | -
dCTP aminohydrolase | H2O + H+ + dCTP → NH3 + dUTP | cytosol_0 | 3.5.4.13 | fig.6666666.1085916.peg.2597 | -
ATP dUDP phosphotransferase | ATP + dUDP ⇌ ADP + dUTP | cytosol_0 | 2.7.4.6 | fig.6666666.1085916.peg.2860 | -
dUTP nucleotidohydrolase | H2O + dUTP → PPi + 2 H+ + dUMP | cytosol_0 | 3.6.1.19, 3.6.1.23 | fig.6666666.1085916.peg.147 or fig.6666666.1085916.peg.1058 | -
ATP:deoxyuridine 5'-phosphotransferase | ATP + Deoxyuridine ⇌ ADP + H+ + dUMP | cytosol_0 | 2.7.1.21 | fig.6666666.1085916.peg.1512 | -
ATP dUMP phosphotransferase | ATP + H+ + dUMP ⇌ ADP + dUDP | cytosol_0 | 2.7.4.4, 2.7.4.9 | fig.6666666.1085916.peg.1669 or fig.6666666.1085916.peg.1437 | -
2 Deoxyuridine 5 monophosphate phosphohydrolase | H2O + dUMP → Phosphate + Deoxyuridine | cytosol_0 | 3.1.3.5 | fig.6666666.1085916.peg.2577 | -
5,10-Methylenetetrahydrofolate:dUMP C-methyltransferase | 5-10-Methylenetetrahydrofolate + dUMP → dTMP + Dihydrofolate | cytosol_0 | 2.1.1.45 | fig.6666666.1085916.peg.3587 or fig.6666666.1085916.peg.3592 | -
Thymidylate 5'-phosphohydrolase | H2O + dTMP → Phosphate + Thymidine | cytosol_0 | 3.1.3.35, 3.1.3.5 | fig.6666666.1085916.peg.2577 | -
ATP:thymidine 5'-phosphotransferase | ATP + Thymidine ⇌ ADP + H+ + dTMP | cytosol_0 | 2.7.1.21 | fig.6666666.1085916.peg.1512 | -
ATP:dTMP phosphotransferase | ATP + H+ + dTMP ⇌ ADP + dTDP | cytosol_0 | 2.7.4.12, 2.7.4.13, 2.7.4.9 | fig.6666666.1085916.peg.3676 | -
ATP dTDP phosphotransferase | ATP + dTDP ⇌ ADP + TTP | cytosol_0 | 2.7.4.6 | fig.6666666.1085916.peg.2860 | -
NADPH oxidized thioredoxin oxidoreductase | NADPH + H+ + trdox ⇌ NADP + trdrd | cytosol_0 | 1.6.4.5, 1.8.1.9 | fig.6666666.1085916.peg.2330 or fig.6666666.1085916.peg.3509 or fig.6666666.1085916.peg.2261 | -
ATP UDP phosphotransferase | ATP + UDP ⇌ ADP + UTP | cytosol_0 | 2.7.4.6 | fig.6666666.1085916.peg.2860 | -
ATP dCMP phosphotransferase | ATP + H+ + dCMP ⇌ ADP + dCDP | cytosol_0 | 2.7.4.14, 2.7.4.25 | fig.6666666.1085916.peg.3105 | -
2'-Deoxycytidine 5'-monophosphate phosphohydrolase | H2O + dCMP → Phosphate + Deoxycytidine | cytosol_0 | 3.1.3.-, 3.1.3.5 | fig.6666666.1085916.peg.2577 | -
Cytosine aminohydrolase | H2O + H+ + Cytosine → NH3 + Uracil | cytosol_0 | 3.5.4.1 | fig.6666666.1085916.peg.463 | -
uracil hydro lyase adding D ribose 5 phosphatepseudouridine 5 phosphate forming | Uracil + ribose-5-phosphate → H2O + Pseudouridine 5'-phosphate | cytosol_0 | 3.2.-.-, 4.2.1.70 | fig.6666666.1085916.peg.1884 and unknown genes | -
UMP diphosphate phospho alpha D ribosyltransferase | Uracil + PRPP → PPi + H+ + UMP | cytosol_0 | 2.4.2.9 | fig.6666666.1085916.peg.2139 and fig.6666666.1085916.peg.2230 | -
Uridine 5'-monophosphate phosphohydrolase | H2O + UMP → Phosphate + Uridine | cytosol_0 | 3.1.3.5 | fig.6666666.1085916.peg.2577 | -
ATP UMP phosphotransferase | ATP + H+ + UMP ⇌ ADP + UDP | cytosol_0 | 2.7.4.14, 2.7.4.22, 2.7.4.4 | fig.6666666.1085916.peg.1669 or fig.6666666.1085916.peg.2283 or fig.6666666.1085916.peg.1437 | -
(S)-Dihydroorotate amidohydrolase | H2O + S-Dihydroorotate ⇌ H+ + N-Carbamoyl-L-aspartate | cytosol_0 | 3.5.2.3 | fig.6666666.1085916.peg.898 or fig.6666666.1085916.peg.2141 | -
Cytidine-5'-monophosphate phosphohydrolase | H2O + CMP → Phosphate + Cytidine | cytosol_0 | 3.1.3.5, 3.1.3.91 | fig.6666666.1085916.peg.2577 | -
ITP:cytidine 5'-phosphotransferase | ITP + Cytidine ⇌ CMP + H+ + IDP | cytosol_0 | 2.7.1.48 | fig.6666666.1085916.peg.3105 | -
5-Methylcytosine aminohydrolase | H2O + H+ + 5-Methylcytosine → NH3 + Thymine | cytosol_0 | 3.5.4.1 | fig.6666666.1085916.peg.463 | -
hydrogen carbonate L glutamine amido ligase ADP forming carbamate phosphorylating | H2O + 2 ATP + L-Glutamine + H2CO3 → 2 ADP + Phosphate + L-Glutamate + 2 H+ + Carbamoylphosphate | cytosol_0 | 6.3.5.5 | fig.6666666.1085916.peg.1786 and fig.6666666.1085916.peg.1787 | -
Carbamoyl-phosphate:L-aspartate carbamoyltransferase | L-Aspartate + Carbamoylphosphate → Phosphate + H+ + N-Carbamoyl-L-aspartate | cytosol_0 | 2.1.3.2 | fig.6666666.1085916.peg.2140 | -
S dihydroorotate NAD plus oxidoreductase | S-Dihydroorotate + NAD → Orotate + NADH + H+ | cytosol_0 | 1.3.1.14, 1.3.3.2 | unknown gene | -
Orotidine 5 phosphate diphosphate phospho alpha D ribosyl transferase | PRPP + Orotate → PPi + H+ + Orotidylic acid | cytosol_0 | 2.4.2.10 | fig.6666666.1085916.peg.897 or fig.6666666.1085916.peg.2856 | -
orotidine 5 phosphate carboxy lyase UMP forming | H+ + Orotidylic acid → CO2 + UMP | cytosol_0 | 4.1.1.23 | fig.6666666.1085916.peg.1946 | -

Genes: fig.6666666.1085916.peg.3105, fig.6666666.1085916.peg.2860, fig.6666666.1085916.peg.2577, fig.6666666.1085916.peg.1946, fig.6666666.1085916.peg.463, fig.6666666.1085916.peg.897, fig.6666666.1085916.peg.2856, fig.6666666.1085916.peg.898, fig.6666666.1085916.peg.2141, fig.6666666.1085916.peg.1512, fig.6666666.1085916.peg.1884, fig.6666666.1085916.peg.2139, fig.6666666.1085916.peg.2230, fig.6666666.1085916.peg.720, fig.6666666.1085916.peg.3503, fig.6666666.1085916.peg.2140, fig.6666666.1085916.peg.2597, fig.6666666.1085916.peg.1786, fig.6666666.1085916.peg.1787, fig.6666666.1085916.peg.1669, fig.6666666.1085916.peg.1437, fig.6666666.1085916.peg.2283, fig.6666666.1085916.peg.147, fig.6666666.1085916.peg.1058, fig.6666666.1085916.peg.3676, fig.6666666.1085916.peg.2330, fig.6666666.1085916.peg.3509, fig.6666666.1085916.peg.2261, fig.6666666.1085916.peg.3587, fig.6666666.1085916.peg.3592

Subsystem: Pyrimidine metabolism